Transport, Inner Membrane in an organism or community that the file does not name (part 1 of 2)
Subsystem of SRR9220692.asm1 (Gibbons-Lab/2021_microbiome_course_data), a genome-scale metabolic model of an organism or community that the file does not name. It holds 200 reactions and 96 genes.
The model file names no subsystems; reactions are grouped by the subsystem or pathway that their identifiers have in BiGG, VMH, KEGG or MetaCyc, so a group may be only a fragment of its pathway.

1. 1,2 diacylglycerol transport via flipping (periplasm to cytoplasm, n-C14:0) (12DGR140tipp)
   1,2-Diacyl-sn-glycerol (ditetradecanoyl, n-C14:0) [periplasm] -> 1,2-Diacyl-sn-glycerol (ditetradecanoyl, n-C14:0) [cytosol]

2. 1,2 diacylglycerol transport via flipping (periplasm to cytoplasm, n-C14:1) (12DGR141tipp)
   1,2-Diacyl-sn-glycerol (ditetradec-7-enoyl, n-C14:1) [periplasm] -> 1,2-Diacyl-sn-glycerol (ditetradec-7-enoyl, n-C14:1) [cytosol]

3. 1,2 diacylglycerol transport via flipping (periplasm to cytoplasm, n-C16:0) (12DGR160tipp)
   1,2-Diacyl-sn-glycerol (dihexadecanoyl, n-C16:0) [periplasm] -> 1,2-Diacyl-sn-glycerol (dihexadecanoyl, n-C16:0) [cytosol]

4. 1,2 diacylglycerol transport via flipping (periplasm to cytoplasm, n-C16:1) (12DGR161tipp)
   1,2-Diacyl-sn-glycerol (dihexadec-9-enoyl, n-C16:1) [periplasm] -> 1,2-Diacyl-sn-glycerol (dihexadec-9-enoyl, n-C16:1) [cytosol]

5. 1,2 diacylglycerol transport via flipping (periplasm to cytoplasm, n-C18:0) (12DGR180tipp)
   1,2-Diacyl-sn-glycerol (dioctadecanoyl, n-C18:0) [periplasm] -> 1,2-Diacyl-sn-glycerol (dioctadecanoyl, n-C18:0) [cytosol]

6. 1,2 diacylglycerol transport via flipping (periplasm to cytoplasm, n-C18:1) (12DGR181tipp)
   1,2-Diacyl-sn-glycerol (dioctadec-11-enoyl, n-C18:1) [periplasm] -> 1,2-Diacyl-sn-glycerol (dioctadec-11-enoyl, n-C18:1) [cytosol]

7. 2 5 diketo D gluconate transport via proton symport  reversible  periplasm (25DKGLCNt2rpp)
   2,5-diketo-D-gluconate [periplasm] + H+ [periplasm] -> 2,5-diketo-D-gluconate [cytosol] + H+ [cytosol]

8. 2-Acyl-sn-glycero-3-phosphoethanolamine (n-C12:0) transporter via facilitated diffusion (periplasm) (2AGPE120tipp)
   2-Acyl-sn-glycero-3-phosphoethanolamine (n-C12:0) [periplasm] -> 2-Acyl-sn-glycero-3-phosphoethanolamine (n-C12:0) [cytosol]

9. 2-Acyl-sn-glycero-3-phosphoethanolamine (n-C14:0) transporter via facilitated diffusion (periplasm) (2AGPE140tipp)
   2-Acyl-sn-glycero-3-phosphoethanolamine (n-C14:0) [periplasm] -> 2-Acyl-sn-glycero-3-phosphoethanolamine (n-C14:0) [cytosol]

10. 2-Acyl-sn-glycero-3-phosphoethanolamine (n-C14:1) transporter via facilitated diffusion (periplasm) (2AGPE141tipp)
   2-Acyl-sn-glycero-3-phosphoethanolamine (n-C14:1) [periplasm] -> 2-Acyl-sn-glycero-3-phosphoethanolamine (n-C14:1) [cytosol]

11. 2-Acyl-sn-glycero-3-phosphoethanolamine (n-C16:0) transporter via facilitated diffusion (periplasm) (2AGPE160tipp)
   2-Acyl-sn-glycero-3-phosphoethanolamine (n-C16:0) [periplasm] -> 2-Acyl-sn-glycero-3-phosphoethanolamine (n-C16:0) [cytosol]

12. 2-Acyl-sn-glycero-3-phosphoethanolamine (n-C16:1) transporter via facilitated diffusion (periplasm) (2AGPE161tipp)
   2-Acyl-sn-glycero-3-phosphoethanolamine (n-C16:1) [periplasm] -> 2-Acyl-sn-glycero-3-phosphoethanolamine (n-C16:1) [cytosol]

13. 2-Acyl-sn-glycero-3-phosphoethanolamine (n-C18:0) transporter via facilitated diffusion (periplasm) (2AGPE180tipp)
   2-Acyl-sn-glycero-3-phosphoethanolamine (n-C18:0) [periplasm] -> 2-Acyl-sn-glycero-3-phosphoethanolamine (n-C18:0) [cytosol]

14. 2-Acyl-sn-glycero-3-phosphoethanolamine (n-C18:1) transporter via facilitated diffusion (periplasm) (2AGPE181tipp)
   2-Acyl-sn-glycero-3-phosphoethanolamine (n-C18:1) [periplasm] -> 2-Acyl-sn-glycero-3-phosphoethanolamine (n-C18:1) [cytosol]

15. 2-Acyl-sn-glycero-3-phosphoglycerol (n-C12:0) transporter via facilitated diffusion (periplasm) (2AGPG120tipp)
   2-Acyl-sn-glycero-3-phosphoglycerol (n-C12:0) [periplasm] -> 2-Acyl-sn-glycero-3-phosphoglycerol (n-C12:0) [cytosol]

16. 2-Acyl-sn-glycero-3-phosphoglycerol (n-C14:0) transporter via facilitated diffusion (periplasm) (2AGPG140tipp)
   2-Acyl-sn-glycero-3-phosphoglycerol (n-C14:0) [periplasm] -> 2-Acyl-sn-glycero-3-phosphoglycerol (n-C14:0) [cytosol]

17. 2-Acyl-sn-glycero-3-phosphoglycerol (n-C14:1) transporter via facilitated diffusion (periplasm) (2AGPG141tipp)
   2-Acyl-sn-glycero-3-phosphoglycerol (n-C14:1) [periplasm] -> 2-Acyl-sn-glycero-3-phosphoglycerol (n-C14:1) [cytosol]

18. 2-Acyl-sn-glycero-3-phosphoglycerol (n-C16:0) transporter via facilitated diffusion (periplasm) (2AGPG160tipp)
   2-Acyl-sn-glycero-3-phosphoglycerol (n-C16:0) [periplasm] -> 2-Acyl-sn-glycero-3-phosphoglycerol (n-C16:0) [cytosol]

19. 2-Acyl-sn-glycero-3-phosphoglycerol (n-C16:1) transporter via facilitated diffusion (periplasm) (2AGPG161tipp)
   2-Acyl-sn-glycero-3-phosphoglycerol (n-C16:1) [periplasm] -> 2-Acyl-sn-glycero-3-phosphoglycerol (n-C16:1) [cytosol]

20. 2-Acyl-sn-glycero-3-phosphoglycerol (n-C18:0) transporter via facilitated diffusion (periplasm) (2AGPG180tipp)
   2-Acyl-sn-glycero-3-phosphoglycerol (n-C18:0) [periplasm] -> 2-Acyl-sn-glycero-3-phosphoglycerol (n-C18:0) [cytosol]

21. 2-Acyl-sn-glycero-3-phosphoglycerol (n-C18:1) transporter via facilitated diffusion (periplasm) (2AGPG181tipp)
   2-Acyl-sn-glycero-3-phosphoglycerol (n-C18:1) [periplasm] -> 2-Acyl-sn-glycero-3-phosphoglycerol (n-C18:1) [cytosol]

22. 3OXOADPt LPAREN pp RPAREN (3OXOADPt_pp)
   3-Oxoadipate [periplasm] + H+ [periplasm] -> 3-Oxoadipate [cytosol] + H+ [cytosol]
   Genes: k141_19_121

23. 3,4DHBZ1t LPAREN pp RPAREN (3_4DHBZ1t_pp)
   3,4-Dihydroxybenzoate [periplasm] + H+ [periplasm] -> 3,4-Dihydroxybenzoate [cytosol] + H+ [cytosol]
   Genes: k141_13_99

24. 4 Oxopentanoate transport via Na symport (4OXPTNtpp)
   4 Oxopentanoate [periplasm] + Sodium [periplasm] -> 4 Oxopentanoate [cytosol] + Sodium [cytosol]

25. 5-Dehydro-D-gluconate transport via proton symport, reversible (periplasm) (5DGLCNt2rpp)
   5-Dehydro-D-gluconate [periplasm] + H+ [periplasm] -> 5-Dehydro-D-gluconate [cytosol] + H+ [cytosol]
   Genes: k141_17_135

26. 4-aminobutyrate transport in via proton symport (periplasm) (ABUTt2pp)
   4-Aminobutanoate [periplasm] + H+ [periplasm] -> 4-Aminobutanoate [cytosol] + H+ [cytosol]
   Genes: k141_17_233

27. N-Acetyl-D-glucosamine transport via PEP:Pyr PTS  (periplasm) (ACGAptspp)
   N-Acetyl-D-glucosamine [periplasm] + Phosphoenolpyruvate [cytosol] -> N-Acetyl-D-glucosamine 6-phosphate [cytosol] + Pyruvate [cytosol]
   Genes: k141_17_103 or k141_17_306 or (k141_17_103 and k141_17_306)

28. Adenine transport via proton symport (reversible) (periplasm) (ADEt2rpp)
   Adenine [periplasm] + H+ [periplasm] -> Adenine [cytosol] + H+ [cytosol]
   Genes: k141_17_219 or k141_19_255

29. 2-oxoglutarate reversible transport via symport (periplasm) (AKGt2rpp)
   2-Oxoglutarate [periplasm] + H+ [periplasm] -> 2-Oxoglutarate [cytosol] + H+ [cytosol]
   Genes: k141_19_121

30. D-alanyl-D-alanine (DalaDala) transport via ABC system (periplasm) (ALAALAabcpp)
   D-Alanyl-D-alanine [periplasm] + ATP [cytosol] + H2O [cytosol] -> ADP [cytosol] + D-Alanyl-D-alanine [cytosol] + H+ [cytosol] + Phosphate [cytosol]
   Genes: (k141_13_90 and k141_19_13 and k141_19_14) or (k141_13_120 and k141_13_88 and k141_17_241 and k141_19_14) or (k141_13_118 and k141_13_120 and k141_13_87 and k141_13_88 and k141_13_91) or (k141_13_118 and k141_13_120 and k141_13_87 and k141_13_91 and k141_19_13) or (k141_13_120 and k141_13_87 and k141_13_88 and k141_13_91 and k141_17_240) or (k141_13_120 and k141_13_88 and k141_13_91 and k141_17_241 and k141_19_14) or (k141_13_120 and k141_13_88 and k141_17_241 and k141_19_14 and k141_23_31)

31. L-alanine transport via ABC system (periplasm) (ALAabcpp)
   L-Alanine [periplasm] + ATP [cytosol] + H2O [cytosol] -> ADP [cytosol] + L-Alanine [cytosol] + H+ [cytosol] + Phosphate [cytosol]
   Genes: k141_2_18 and k141_2_19 and k141_2_20 and k141_2_21

32. L-alanine transport in via proton symport (periplasm) (ALAt2pp)
   L-Alanine [periplasm] + H+ [periplasm] -> L-Alanine [cytosol] + H+ [cytosol]
   Genes: k141_17_6

33. Arginine/agmatine antiport (periplasm) (ARGAGMt7pp)
   Agmatine [cytosol] + L-Arginine [periplasm] <-> Agmatine [periplasm] + L-Arginine [cytosol]

34. L-arginine transport via ABC system (periplasm) (ARGabcpp), EC 3.6.3.21
   L-Arginine [periplasm] + ATP [cytosol] + H2O [cytosol] -> ADP [cytosol] + L-Arginine [cytosol] + H+ [cytosol] + Phosphate [cytosol]
   Genes: k141_20_3 or (k141_17_22 and k141_19_131) or (k141_19_126 and k141_19_127) or (k141_19_131 and k141_20_3) or (k141_19_131 and k141_2_43) or (k141_19_131 and k141_9_24) or (k141_2_42 and k141_2_43) or (k141_2_42 and k141_6_13) or (k141_19_128 and k141_19_32 and k141_2_42) or (k141_19_131 and k141_2_41 and k141_2_43)

35. L lysine transport in via proton symport  periplasm (ARGt2pp)
   L-Arginine [periplasm] + H+ [periplasm] -> L-Arginine [cytosol] + H+ [cytosol]
   Genes: k141_23_58

36. L-aspartate transport via ABC system (periplasm) (ASPabcpp), EC 3.6.3.21
   L-Aspartate [periplasm] + ATP [cytosol] + H2O [cytosol] -> ADP [cytosol] + L-Aspartate [cytosol] + H+ [cytosol] + Phosphate [cytosol]
   Genes: (k141_19_128 and k141_19_130) or (k141_19_128 and k141_19_31) or (k141_19_128 and k141_9_17) or (k141_19_128 and k141_19_32 and k141_2_42)

37. Beta-alanine transport in via proton symport (periplasm) (BALAt2pp)
   Beta-Alanine [periplasm] + H+ [periplasm] -> Beta-Alanine [cytosol] + H+ [cytosol]
   Genes: k141_17_6

38. Bicarbonate transport via ABC system (periplasm) (BCT1_syn)
   ATP [cytosol] + H2O [cytosol] + Bicarbonate [periplasm] -> ADP [cytosol] + H+ [cytosol] + Bicarbonate [cytosol] + Phosphate [cytosol]
   Genes: k141_19_260

39. Benzyl alcohol transport in via proton symport (periplasm) (BZALCt2pp)
   Benzyl alcohol [periplasm] + H+ [periplasm] -> Benzyl alcohol [cytosol] + H+ [cytosol]

40. Calcium transport via ABC system (periplasm) (CA2abcpp), EC 3.6.3.8
   ATP [cytosol] + Calcium [periplasm] + H2O [cytosol] -> ADP [cytosol] + Calcium [cytosol] + H+ [cytosol] + Phosphate [cytosol]
   Genes: k141_13_81 or k141_16_3

41. Cellobiose transport via PEPPyr PTS (CELBpts)
   Cellobiose [extracellular space] + Phosphoenolpyruvate [cytosol] -> 6-Phospho-beta-D-glucosyl-(1,4)-D-glucose [cytosol] + Pyruvate [cytosol]
   Genes: k141_17_103

42. L-Cysteinylglycine (Cys-Gly) transport via ABC system (periplasm) (CGLYabcpp)
   ATP [cytosol] + Cys Gly [periplasm] + H2O [cytosol] -> ADP [cytosol] + Cys Gly [cytosol] + H+ [cytosol] + Phosphate [cytosol]
   Genes: (k141_13_120 and k141_13_88 and k141_17_241 and k141_19_14) or (k141_13_118 and k141_13_120 and k141_13_87 and k141_13_88 and k141_13_91) or (k141_13_118 and k141_13_120 and k141_13_87 and k141_13_91 and k141_19_13) or (k141_13_120 and k141_13_87 and k141_13_88 and k141_13_91 and k141_17_240) or (k141_13_120 and k141_13_88 and k141_13_91 and k141_17_241 and k141_19_14) or (k141_13_120 and k141_13_88 and k141_17_241 and k141_19_14 and k141_23_31)

43. Choline transport via ABC system (periplasm) (CHLabcpp)
   ATP [cytosol] + Choline [periplasm] + H2O [cytosol] -> ADP [cytosol] + Choline [cytosol] + H+ [cytosol] + Phosphate [cytosol]
   Genes: k141_2_36

44. Chitobiose transport via PEP:Pyr PTS (periplasm) (CHTBSptspp)
   N,N'-diacetylchitobiose [periplasm] + Phosphoenolpyruvate [cytosol] -> Diacetylchitobiose-6-phosphate [cytosol] + Pyruvate [cytosol]
   Genes: k141_17_103

45. Citrate proton symport periplasm (CITt_kt)
   Citrate [periplasm] + H+ [periplasm] -> Citrate [cytosol] + H+ [cytosol]
   Genes: k141_19_121

46. Chloramphenicol transport via diffusion  periplasm to cytosol (CMt2ppi)
   Chloramphenicol [periplasm] -> Chloramphenicol [cytosol]

47. CO2 transporter via diffusion (periplasm) (CO2tpp)
   CO2 [periplasm] <-> CO2 [cytosol]
   Genes: none (spontaneous)

48. Creatine transport via proton symport  reversible  periplasm (CREATtpp)
   Creatine cytosol [periplasm] + H+ [periplasm] -> Creatine cytosol [cytosol] + H+ [cytosol]
   Genes: k141_19_121

49. L-carnitine transport via ABC system (periplasm) (CRNabcpp)
   ATP [cytosol] + L-Carnitine [periplasm] + H2O [cytosol] -> ADP [cytosol] + L-Carnitine [cytosol] + H+ [cytosol] + Phosphate [cytosol]
   Genes: k141_18_195 or k141_19_37 or (k141_18_195 and k141_22_16)

50. L-carnitine outward transport (H+ antiport) (CRNt2rpp)
   L-Carnitine [periplasm] + H+ [periplasm] -> L-Carnitine [cytosol] + H+ [cytosol]
   Genes: k141_19_121

51. Cretinine transport via proton symport  reversible  periplasm (CRTNtpp)
   Creatinine [periplasm] + H+ [periplasm] -> Creatinine [cytosol] + H+ [cytosol]

52. Crotonobetaine transport via ABC system (periplasm) (CTBTabcpp)
   ATP [cytosol] + Crotonobetaine [periplasm] + H2O [cytosol] -> ADP [cytosol] + Crotonobetaine [cytosol] + H+ [cytosol] + Phosphate [cytosol]
   Genes: k141_18_195 or k141_19_37 or (k141_18_195 and k141_22_16)

53. Cronobetaine outward transport (H+ antiport) (CTBTt2rpp)
   Crotonobetaine [periplasm] + H+ [periplasm] <-> Crotonobetaine [cytosol] + H+ [cytosol]
   Genes: k141_19_121

54. Copper transport via ABC system (periplasm) (CUabcpp), EC 3.6.3.4
   ATP [cytosol] + Copper [periplasm] + H2O [cytosol] -> ADP [cytosol] + Copper [cytosol] + H+ [cytosol] + Phosphate [cytosol]
   Genes: k141_14_22 or k141_19_231

55. Cytidine transport in via proton symport (periplasm) (CYTDt2pp)
   Cytidine [periplasm] + H+ [periplasm] -> Cytidine [cytosol] + H+ [cytosol]

56. Co transport via diffusion (periplasm to cytosol) (Cotpp)
   Carbon monoxide [periplasm] <-> Carbon monoxide [cytosol]
   Genes: none (spontaneous)

57. D-alanine transport via ABC peptide transporter (DALAabcpp)
   D-Alanine [periplasm] + ATP [cytosol] + H2O [cytosol] -> ADP [cytosol] + D-Alanine [cytosol] + H+ [cytosol] + Phosphate [cytosol]
   Genes: k141_2_18 and k141_2_19 and k141_2_20 and k141_2_21

58. D-alanine transport in via proton symport (periplasm) (DALAt2pp)
   D-Alanine [periplasm] + H+ [periplasm] -> D-Alanine [cytosol] + H+ [cytosol]
   Genes: k141_17_6

59. D-serine transport in via proton symport (periplasm) (DSERt2pp)
   H+ [periplasm] + D-Serine [periplasm] -> H+ [cytosol] + D-Serine [cytosol]
   Genes: k141_17_6

60. 1-deoxy-d-xyluose transport (DXYLUDtpp)
   1-deoxy-D-xylulose [periplasm] + H+ [periplasm] -> 1-deoxy-D-xylulose [cytosol] + H+ [cytosol]

61. Ethanolamine transport in via proton symport (ETHAt2pp)
   Ethanolamine [periplasm] + H+ [periplasm] -> Ethanolamine [cytosol] + H+ [cytosol]
   Genes: k141_19_22

62. Formaldehyde transport via diffusion (periplasm) (FALDtpp)
   Formaldehyde [periplasm] <-> Formaldehyde [cytosol]
   Genes: none (spontaneous)

63. Enterochelin transport2 via ABC system periplasm (FEENTER2tpp)
   ATP [cytosol] + Enterochelin [cytosol] + H2O [cytosol] -> ADP [cytosol] + Enterochelin [periplasm] + H+ [cytosol] + Phosphate [cytosol]
   Genes: k141_5_14

64. Fructose transport via PEP:Pyr PTS (f6p generating) (periplasm) (FRUpts2pp)
   D-Fructose [periplasm] + Phosphoenolpyruvate [cytosol] -> D-Fructose 6-phosphate [cytosol] + Pyruvate [cytosol]
   Genes: k141_17_103

65. D-fructose transport via PEP:Pyr PTS (periplasm) (FRUptspp)
   D-Fructose [periplasm] + Phosphoenolpyruvate [cytosol] -> D-Fructose 1-phosphate [cytosol] + Pyruvate [cytosol]
   Genes: k141_17_103

66. Sn-glycerol-3-phosphocholine transport via ABC system (periplasm) (G3PCabcpp)
   ATP [cytosol] + Sn-Glycero-3-phosphocholine [periplasm] + H2O [cytosol] -> ADP [cytosol] + Sn-Glycero-3-phosphocholine [cytosol] + H+ [cytosol] + Phosphate [cytosol]
   Genes: (k141_20_8 and k141_3_22 and k141_9_9) or (k141_3_22 and k141_4_7 and k141_9_9)

67. Sn-glycerol-3-phosphoethanolamine transport via ABC system (periplasm) (G3PEabcpp)
   ATP [cytosol] + Sn-Glycero-3-phosphoethanolamine [periplasm] + H2O [cytosol] -> ADP [cytosol] + Sn-Glycero-3-phosphoethanolamine [cytosol] + H+ [cytosol] + Phosphate [cytosol]
   Genes: (k141_20_8 and k141_3_22 and k141_9_9) or (k141_3_22 and k141_4_7 and k141_9_9)

68. Sn-glycerol-3-phosphoglycerol transport via ABC system (periplasm) (G3PGabcpp)
   ATP [cytosol] + Glycerophosphoglycerol [periplasm] + H2O [cytosol] -> ADP [cytosol] + Glycerophosphoglycerol [cytosol] + H+ [cytosol] + Phosphate [cytosol]
   Genes: (k141_20_8 and k141_3_22 and k141_9_9) or (k141_3_22 and k141_4_7 and k141_9_9)

69. Sn-glycerol-3-phosphoethanolamine transport via ABC system (periplasm) (G3PIabcpp)
   ATP [cytosol] + Sn-Glycero-3-phospho-1-inositol [periplasm] + H2O [cytosol] -> ADP [cytosol] + Sn-Glycero-3-phospho-1-inositol [cytosol] + H+ [cytosol] + Phosphate [cytosol]
   Genes: (k141_20_8 and k141_3_22 and k141_9_9) or (k141_3_22 and k141_4_7 and k141_9_9)

70. D-galactose transport via ABC system (periplasm) (GALabcpp), EC 3.6.3.17
   ATP [cytosol] + D-Galactose [periplasm] + H2O [cytosol] -> ADP [cytosol] + D-Galactose [cytosol] + H+ [cytosol] + Phosphate [cytosol]
   Genes: k141_19_139 or (k141_19_138 and k141_19_140 and k141_19_141) or (k141_19_138 and k141_19_139 and k141_19_140 and k141_19_141)

71. D-gluconate transport via proton symport, reversible (periplasm) (GLCNt2rpp)
   D-Gluconate [periplasm] + H+ [periplasm] -> D-Gluconate [cytosol] + H+ [cytosol]
   Genes: k141_17_135

72. D-glucose transport via ABC system (periplasm) (GLCabcpp), EC 3.6.3.17
   ATP [cytosol] + D-Glucose [periplasm] + H2O [cytosol] -> ADP [cytosol] + D-Glucose [cytosol] + H+ [cytosol] + Phosphate [cytosol]
   Genes: k141_19_139 or (k141_2_6 and k141_5_31 and k141_9_9)

73. D-glucose transport via PEP:Pyr PTS (periplasm) (GLCptspp)
   D-Glucose [periplasm] + Phosphoenolpyruvate [cytosol] -> D-Glucose 6-phosphate [cytosol] + Pyruvate [cytosol]
   Genes: k141_17_103

74. L-glutamine transport via ABC system (periplasm) (GLNabcpp), EC 3.6.3.21
   ATP [cytosol] + L-Glutamine [periplasm] + H2O [cytosol] -> ADP [cytosol] + L-Glutamine [cytosol] + H+ [cytosol] + Phosphate [cytosol]
   Genes: (k141_19_126 and k141_19_127) or (k141_19_126 and k141_19_128) or (k141_19_126 and k141_2_43)

75. Glutarate reversible transport via symport  periplasm (GLUTARt2rpp)
   Glutarate [periplasm] + H+ [periplasm] -> Glutarate [cytosol] + H+ [cytosol]
   Genes: k141_19_121

76. L-glutamate transport via ABC system (periplasm) (GLUabcpp), EC 3.6.3.21
   ATP [cytosol] + L-Glutamate [periplasm] + H2O [cytosol] -> ADP [cytosol] + L-Glutamate [cytosol] + H+ [cytosol] + Phosphate [cytosol]
   Genes: (k141_19_128 and k141_19_130) or (k141_19_128 and k141_19_31) or (k141_19_128 and k141_9_17) or (k141_19_128 and k141_19_32 and k141_2_42)

77. Glyceraldehyde facilitated diffusion (periplasm) (GLYALDtpp)
   D-Glyceraldehyde [periplasm] <-> D-Glyceraldehyde [cytosol]
   Genes: k141_23_6

78. Sn-Glycerol 3-phosphate transport via ABC system (periplasm) (GLYC3Pabcpp), EC 3.6.3.20
   ATP [cytosol] + Glycerol 3-phosphate [periplasm] + H2O [cytosol] -> ADP [cytosol] + Glycerol 3-phosphate [cytosol] + H+ [cytosol] + Phosphate [cytosol]
   Genes: (k141_20_8 and k141_3_22 and k141_9_9) or (k141_3_22 and k141_4_7 and k141_9_9)

79. Glycerol transport via channel (periplasm) (GLYCtpp)
   Glycerol [cytosol] <-> Glycerol [periplasm]
   Genes: k141_23_6 (can also be spontaneous)

80. Guanosine transport in via proton symport (periplasm) (GSNt2pp)
   Guanosine [periplasm] + H+ [periplasm] -> Guanosine [cytosol] + H+ [cytosol]

81. Guanine transport in via proton symport (periplasm) (GUAt2pp)
   Guanine [periplasm] + H+ [periplasm] -> Guanine [cytosol] + H+ [cytosol]
   Genes: k141_17_219 or k141_19_255

82. Guanine transport via diffusion (periplasm) (GUAtpp)
   Guanine [periplasm] <-> Guanine [cytosol]
   Genes: k141_17_219

83. H2O transport via diffusion (periplasm) (H2Otpp)
   H2O [periplasm] <-> H2O [cytosol]
   Genes: none (spontaneous)

84. Mercury  Hg2  transport via diffusion  periplasm to cytoplasm (HG2tppi)
   Mercury charged 2 [periplasm] -> Mercury charged 2 [cytosol]

85. L-histidine transport via ABC system (periplasm) (HISabcpp), EC 3.6.3.21
   ATP [cytosol] + H2O [cytosol] + L-Histidine [periplasm] -> ADP [cytosol] + H+ [cytosol] + L-Histidine [cytosol] + Phosphate [cytosol]
   Genes: k141_20_3 or (k141_19_131 and k141_2_43) or (k141_19_128 and k141_19_32 and k141_2_42) or (k141_19_129 and k141_19_131 and k141_20_3) or (k141_2_18 and k141_2_19 and k141_2_20 and k141_2_21)

86. L-histidine reversible transport via proton symport (periplasm) (HISt2rpp)
   H+ [periplasm] + L-Histidine [periplasm] -> H+ [cytosol] + L-Histidine [cytosol]
   Genes: k141_15_96

87. Hypoxanthine transport in via proton symport (periplasm) (HXANt2pp)
   H+ [periplasm] + Hypoxanthine [periplasm] -> H+ [cytosol] + Hypoxanthine [cytosol]
   Genes: k141_17_219

88. Hypoxanthine transport (periplasm) (HYXNtpp)
   Hypoxanthine [periplasm] <-> Hypoxanthine [cytosol]
   Genes: k141_17_219

89. L-idonate transport via proton symport, reversible (periplasm) (IDONt2rpp), EC 3.6.3
   H+ [periplasm] + L-Idonate [periplasm] -> H+ [cytosol] + L-Idonate [cytosol]
   Genes: k141_17_135

90. L-isoleucine transport via ABC system (periplasm) (ILEabcpp)
   ATP [cytosol] + H2O [cytosol] + L-Isoleucine [periplasm] -> ADP [cytosol] + H+ [cytosol] + L-Isoleucine [cytosol] + Phosphate [cytosol]
   Genes: (k141_19_128 and k141_19_32 and k141_2_42) or (k141_2_18 and k141_2_19 and k141_2_20 and k141_2_21)

91. L-leucine transport via ABC system (periplasm) (LEUabcpp)
   ATP [cytosol] + H2O [cytosol] + L-Leucine [periplasm] -> ADP [cytosol] + H+ [cytosol] + L-Leucine [cytosol] + Phosphate [cytosol]
   Genes: (k141_19_128 and k141_19_32 and k141_2_42) or (k141_2_18 and k141_2_19 and k141_2_20 and k141_2_21)

92. L-lysine transport via ABC system (periplasm) (LYSabcpp), EC 3.6.3.21
   ATP [cytosol] + H2O [cytosol] + L-Lysine [periplasm] -> ADP [cytosol] + H+ [cytosol] + L-Lysine [cytosol] + Phosphate [cytosol]
   Genes: k141_20_3 or (k141_19_126 and k141_19_127) or (k141_19_128 and k141_20_1) or (k141_19_131 and k141_20_3) or (k141_19_131 and k141_2_43) or (k141_2_42 and k141_2_43) or (k141_19_127 and k141_19_34 and k141_9_17) or (k141_19_131 and k141_2_41 and k141_2_43)

93. L-lysine transport in via proton symport (periplasm) (LYSt2pp)
   H+ [periplasm] + L-Lysine [periplasm] -> H+ [cytosol] + L-Lysine [cytosol]
   Genes: k141_23_58

94. Maltohexaose transport via ABC system (periplasm) (MALTHXabcpp)
   ATP [cytosol] + H2O [cytosol] + Maltohexaose [periplasm] -> ADP [cytosol] + H+ [cytosol] + Maltohexaose [cytosol] + Phosphate [cytosol]
   Genes: (k141_12_28 and k141_20_8 and k141_9_9) or (k141_12_28 and k141_22_16 and k141_9_9) or (k141_20_8 and k141_5_19 and k141_9_9)

95. Maltose transport via ABC system (periplasm) (MALTabcpp), EC 3.6.3.19
   ATP [cytosol] + H2O [cytosol] + Maltose [periplasm] -> ADP [cytosol] + H+ [cytosol] + Maltose [cytosol] + Phosphate [cytosol]
   Genes: (k141_12_28 and k141_20_8 and k141_9_9) or (k141_12_28 and k141_22_16 and k141_9_9) or (k141_20_8 and k141_5_19 and k141_9_9)

96. Maltose transport via PEP:Pyr PTS (periplasm) (MALTptspp)
   Maltose [periplasm] + Phosphoenolpyruvate [cytosol] -> Maltose 6'-phosphate [cytosol] + Pyruvate [cytosol]
   Genes: k141_17_103

97. D-mannose transport via PEP:Pyr PTS (periplasm) (MANptspp)
   D-Mannose [periplasm] + Phosphoenolpyruvate [cytosol] -> D-Mannose 6-phosphate [cytosol] + Pyruvate [cytosol]
   Genes: k141_17_103

98. Methanol reversible transport via diffusion (periplasm) (MEOHtrpp)
   Methanol [periplasm] <-> Methanol [cytosol]
   Genes: none (spontaneous)

99. D-methionine transport via ABC system (periplasm) (METDabcpp)
   ATP [cytosol] + H2O [cytosol] + D-Methionine [periplasm] -> ADP [cytosol] + H+ [cytosol] + D-Methionine [cytosol] + Phosphate [cytosol]
   Genes: (k141_13_24 and k141_19_37) or (k141_13_22 and k141_13_24 and k141_19_37)

100. L-methionine transport via ABC system (periplasm) (METabcpp)
   ATP [cytosol] + H2O [cytosol] + L-Methionine [periplasm] -> ADP [cytosol] + H+ [cytosol] + L-Methionine [cytosol] + Phosphate [cytosol]
   Genes: (k141_13_24 and k141_19_37) or (k141_13_22 and k141_13_24 and k141_19_37) or (k141_19_128 and k141_19_32 and k141_2_42)

101. S-methylmethionine permease (periplasm) (MMETt2pp)
   H+ [periplasm] + S-Methyl-L-methionine [periplasm] -> H+ [cytosol] + S-Methyl-L-methionine [cytosol]
   Genes: k141_23_58

102. Manganese (Mn+2) transport in via proton symport (periplasm) (MNt2pp)
   H+ [periplasm] + Manganese [periplasm] -> H+ [cytosol] + Manganese [cytosol]
   Genes: k141_18_147 or k141_22_4